# Protein processing in endoplasmic reticulum - Calothrix sp. 336/3
KEGG pathway calh04141
Organism: Calothrix sp. 336/3 (Prokaryotes > Bacteria > Cyanobacteriota > Calothrix)
Derived from the reference map by orthology, which does not show that the pathway is active here.
Class: Genetic Information Processing > Folding, sorting and degradation

The endoplasmic reticulum (ER) is a subcellular organelle where proteins are folded with the help of lumenal chaperones. Newly synthesized peptides enter the ER via the sec61 pore and are glycosylated. Correctly folded proteins are packaged into transport vesicles that shuttle them to the Golgi complex. Misfolded proteins are retained within the ER lumen in complex with molecular chaperones. Proteins that are terminally misfolded bind to BiP and are directed toward degradation through the proteasome in a process called ER-associated degradation (ERAD). Accumulation of misfolded proteins in the ER causes ER stress and activates a signaling pathway called the unfolded protein response (UPR). In certain severe situations, however, the protective mechanisms activated by the UPR are not sufficient to restore normal ER function and cells die by apoptosis.

## Genes
* IJ00_16405: molecular chaperone Hsp90 [K04079]
* IJ00_04580: heat-shock protein [K13993]
* IJ00_21840: molecular chaperone [K13993]
